# Biosynthesis of secondary metabolites - Streptomyces laurentii (part 3 of 3)
KEGG pathway slau01110
Organism: Streptomyces laurentii (Prokaryotes > Bacteria > Actinomycetota > Streptomyces)
Genes are placed on KEGG's reference pathway by orthology. The organism may not use every step.

[Further reactions]
Phosphatidate <=> 1-Acyl-sn-glycerol 3-phosphate. Phosphatidate + CoA <=> 1-Acyl-sn-glycerol 3-phosphate + Acyl-CoA (R02241, EC 2.3.1.51). Catalysed by 1-acyl-sn-glycerol-3-phosphate acyltransferase: SLA_1076, SLA_1288, SLA_1716.
Phosphatidylethanolamine <=> Phosphatidyl-N-methylethanolamine. S-Adenosyl-L-methionine + Phosphatidylethanolamine <=> S-Adenosyl-L-homocysteine + Phosphatidyl-N-methylethanolamine (R02056, EC 2.1.1.17). Catalysed by phosphatidylethanolamine/phosphatidyl-N-methylethanolamine N-methyltransferase: SLA_4886.
Phosphatidyl-N-methylethanolamine <=> Phosphatidyl-N-dimethylethanolamine. S-Adenosyl-L-methionine + Phosphatidyl-N-methylethanolamine <=> S-Adenosyl-L-homocysteine + Phosphatidyl-N-dimethylethanolamine (R03424, EC 2.1.1.71). Catalysed by phosphatidylethanolamine/phosphatidyl-N-methylethanolamine N-methyltransferase: SLA_4886.
Phosphatidyl-N-dimethylethanolamine <=> Phosphatidylcholine. S-Adenosyl-L-methionine + Phosphatidyl-N-dimethylethanolamine <=> S-Adenosyl-L-homocysteine + Phosphatidylcholine (R01320, EC 2.1.1.71). Catalysed by phosphatidylethanolamine/phosphatidyl-N-methylethanolamine N-methyltransferase: SLA_4886.
ADP <=> ATP. ATP + NDP <=> ADP + Nucleoside triphosphate (R00331, EC 2.7.4.6). Catalysed by nucleoside-diphosphate kinase: SLA_2286, SLA_2618.
L-Ornithine <=> L-Glutamate 5-semialdehyde. L-Ornithine + 2-Oxoglutarate <=> L-Glutamate 5-semialdehyde + L-Glutamate (R00667, EC 2.6.1.13). Catalysed by ornithine--oxo-acid transaminase: SLA_4696, SLA_6413.
L-Glutamate 5-semialdehyde <=> L-Glutamyl 5-phosphate. L-Glutamate 5-semialdehyde + Orthophosphate + NADP+ <=> L-Glutamyl 5-phosphate + NADPH + H+ (R03313, EC 1.2.1.41). Catalysed by glutamate-5-semialdehyde dehydrogenase: SLA_2256.
N-Acetyl-L-glutamate 5-semialdehyde <=> N-Acetyl-L-glutamate 5-phosphate. N-Acetyl-L-glutamate 5-semialdehyde + Orthophosphate + NADP+ <=> N-Acetyl-L-glutamate 5-phosphate + NADPH + H+ (R03443, EC 1.2.1.38). Catalysed by N-acetyl-gamma-glutamyl-phosphate reductase: SLA_1090.
S-Adenosylmethioninamine + Putrescine <=> Spermidine. S-Adenosylmethioninamine + Putrescine <=> 5'-Methylthioadenosine + Spermidine (R01920, EC 2.5.1.16). Catalysed by spermidine synthase: SLA_3482.
sn-Glycerol 3-phosphate <=> Glycerone phosphate. sn-Glycerol 3-phosphate + NAD+ <=> Glycerone phosphate + NADH + H+ (R00842, EC 1.1.1.94). Catalysed by glycerol-3-phosphate dehydrogenase (NAD(P)+): SLA_5461.
sn-Glycerol 3-phosphate <=> Glycerone phosphate. sn-Glycerol 3-phosphate + NADP+ <=> Glycerone phosphate + NADPH + H+ (R00844, EC 1.1.1.94). Catalysed by glycerol-3-phosphate dehydrogenase (NAD(P)+): SLA_5461.
sn-Glycerol 3-phosphate <=> Glycerone phosphate. sn-Glycerol 3-phosphate + FAD <=> Glycerone phosphate + FADH2 (R00848, EC 1.1.5.3). Catalysed by glycerol-3-phosphate dehydrogenase: SLA_1197, SLA_4642.
D-Ribulose 5-phosphate <=> D-Xylulose 5-phosphate (R01529, EC 5.1.3.1). Catalysed by ribulose-phosphate 3-epimerase: SLA_0963.
2-Polyprenyl-6-methoxy-1,4-benzoquinone <=> 2-Polyprenyl-3-methyl-6-methoxy-1,4-benzoquinone. 2-Polyprenyl-6-methoxy-1,4-benzoquinone + S-Adenosyl-L-methionine <=> 2-Polyprenyl-3-methyl-6-methoxy-1,4-benzoquinone + S-Adenosyl-L-homocysteine (R08774). Catalysed by demethylmenaquinone methyltransferase / 2-methoxy-6-polyprenyl-1,4-benzoquinol methylase: SLA_4370.
D-Fructose 6-phosphate <=> D-Fructose 1,6-bisphosphate. ATP + D-Fructose 6-phosphate <=> ADP + D-Fructose 1,6-bisphosphate (R00756, EC 2.7.1.11). Catalysed by ATP-dependent phosphofructokinase / diphosphate-dependent phosphofructokinase: SLA_0727, SLA_5309.
D-Fructose 1,6-bisphosphate <=> Glycerone phosphate + D-Glyceraldehyde 3-phosphate (R01068, EC 4.1.2.13). Catalysed by fructose-bisphosphate aldolase, class II: SLA_3477, SLA_4110.
D-Glyceraldehyde 3-phosphate <=> Glycerone phosphate (R01015, EC 5.3.1.1). Catalysed by triosephosphate isomerase (TIM): SLA_1466.
D-Glyceraldehyde 3-phosphate <=> 3-Phospho-D-glyceroyl phosphate. D-Glyceraldehyde 3-phosphate + Orthophosphate + NAD+ <=> 3-Phospho-D-glyceroyl phosphate + NADH + H+ (R01061, EC 1.2.1.12). Catalysed by glyceraldehyde 3-phosphate dehydrogenase (phosphorylating): SLA_1468, SLA_6089.
D-Glyceraldehyde 3-phosphate + D-Fructose 6-phosphate <=> D-Erythrose 4-phosphate + D-Xylulose 5-phosphate. D-Fructose 6-phosphate + D-Glyceraldehyde 3-phosphate <=> D-Erythrose 4-phosphate + D-Xylulose 5-phosphate (R01067, EC 2.2.1.1). Catalysed by transketolase: SLA_1456, SLA_6889.
D-Glyceraldehyde 3-phosphate + Sedoheptulose 7-phosphate <=> D-Xylulose 5-phosphate + D-Ribose 5-phosphate. Sedoheptulose 7-phosphate + D-Glyceraldehyde 3-phosphate <=> D-Ribose 5-phosphate + D-Xylulose 5-phosphate (R01641, EC 2.2.1.1). Catalysed by transketolase: SLA_1456, SLA_6889.
D-Ribose 5-phosphate <=> 5-Phospho-alpha-D-ribose 1-diphosphate. ATP + D-Ribose 5-phosphate <=> AMP + 5-Phospho-alpha-D-ribose 1-diphosphate (R01049, EC 2.7.6.1). Catalysed by ribose-phosphate pyrophosphokinase: SLA_2897.
D-Ribose 5-phosphate <=> D-Ribulose 5-phosphate (R01056, EC 5.3.1.6). Catalysed by ribose 5-phosphate isomerase B: SLA_2308.
D-Glyceraldehyde 3-phosphate + Sedoheptulose 7-phosphate <=> D-Erythrose 4-phosphate + D-Fructose 6-phosphate. Sedoheptulose 7-phosphate + D-Glyceraldehyde 3-phosphate <=> D-Erythrose 4-phosphate + D-Fructose 6-phosphate (R08575, EC 2.2.1.2). Catalysed by transaldolase: SLA_1457.
D-Fructose 6-phosphate <=> D-Fructose 1,6-bisphosphate. D-Fructose 1,6-bisphosphate + H2O <=> D-Fructose 6-phosphate + Orthophosphate (R00762, EC 3.1.3.11). Catalysed by fructose-1,6-bisphosphatase II: SLA_4902.
D-Fructose 6-phosphate <=> D-Fructose 1,6-bisphosphate. Diphosphate + D-Fructose 6-phosphate <=> Orthophosphate + D-Fructose 1,6-bisphosphate (R00764, EC 2.7.1.90). Catalysed by ATP-dependent phosphofructokinase / diphosphate-dependent phosphofructokinase: SLA_0727, SLA_5309.
NDP-2-amino-4-oxo-2,6-dideoxy-D-galactose <=> NDP-2-amino-2,6-dideoxy-D-galactose (R11433). Catalysed by NDP-hexose 4-ketoreductase: SLA_5004.
L-2-Aminoadipate <=> 2-Oxoadipate. L-2-Aminoadipate + 2-Oxoglutarate <=> 2-Oxoadipate + L-Glutamate (R01939, EC 2.6.1.39). Catalysed by 2-aminoadipate transaminase: SLA_2446.
2-Oxoadipate <=> Glutaryl-CoA. 2-Oxoadipate + CoA + NAD+ <=> Glutaryl-CoA + CO2 + NADH + H+ (R01933, EC 1.2.1.-). Catalysed by dihydrolipoyl dehydrogenase: SLA_1771, SLA_3757.
Glutaryl-CoA <=> Crotonoyl-CoA. Glutaryl-CoA + Electron-transferring flavoprotein <=> Crotonoyl-CoA + Reduced electron-transferring flavoprotein + CO2 (R02488, EC 1.3.8.6). Catalysed by glutaryl-CoA dehydrogenase: SLA_0288.
Cephalosporin C <=> (7R)-7-(5-Carboxy-5-oxopentanoyl)aminocephalosporinate. Cephalosporin C + H2O + Oxygen <=> (7R)-7-(5-Carboxy-5-oxopentanoyl)aminocephalosporinate + Ammonia + Hydrogen peroxide (R07400, EC 1.4.3.3). Catalysed by D-amino-acid oxidase: SLA_6382.
1-Deoxypentalenate <=> Pentalenate. 1-Deoxypentalenate + Reduced ferredoxin + Oxygen <=> Pentalenate + Oxidized ferredoxin + H2O (R10158, EC 1.14.15.11). Catalysed by pentalenic acid synthase: SLA_0051, SLA_5925.
Indole <=> L-Tryptophan. L-Serine + Indole <=> L-Tryptophan + H2O (R00674, EC 4.2.1.20). Catalysed by tryptophan synthase alpha chain: SLA_1621; tryptophan synthase beta chain: SLA_1622; tryptophan synthase beta chain: SLA_7474.
L-Arginine <=> Urea + L-Ornithine. L-Arginine + H2O <=> L-Ornithine + Urea (R00551, EC 3.5.3.1). Catalysed by arginase: SLA_5663.
L-Arginine <=> L-Citrulline. L-Arginine + H2O <=> L-Citrulline + Ammonia (R00552, EC 3.5.3.6). Catalysed by arginine deiminase: SLA_1959, SLA_5832.
Agmatine <=> Putrescine. Agmatine + H2O <=> Putrescine + Urea (R01157, EC 3.5.3.11). Catalysed by agmatinase: SLA_7373.
Agmatine <=> N-Carbamoylputrescine. Agmatine + H2O <=> N-Carbamoylputrescine + Ammonia (R01416, EC 3.5.3.12). Catalysed by agmatine deiminase: SLA_5421.
Propanoyl-CoA <=> (S)-Methylmalonyl-CoA. ATP + Propanoyl-CoA + HCO3- <=> ADP + Orthophosphate + (S)-Methylmalonyl-CoA (R01859, EC 6.4.1.3). Catalysed by acetyl-CoA/propionyl-CoA/long-chain acyl-CoA carboxylase, biotin carboxylase, biotin carboxyl carrier protein: SLA_4782; propionyl-CoA/long-chain acyl-CoA carboxylase carboxyl transferase subunit: SLA_4787; acyl-CoA carboxylase epsilon subunit: SLA_4786.
Prephenate <=> 3-(4-Hydroxyphenyl)pyruvate. Prephenate + NAD+ <=> 3-(4-Hydroxyphenyl)pyruvate + CO2 + NADH + H+ (R01728, EC 1.3.1.12). Catalysed by prephenate dehydrogenase: SLA_1290.
Isocitrate <=> Oxalosuccinate. Isocitrate + NADP+ <=> Oxalosuccinate + NADPH + H+ (R01899, EC 1.1.1.42). Catalysed by isocitrate dehydrogenase: SLA_0331.
Oxalosuccinate <=> 2-Oxoglutarate. Oxalosuccinate <=> 2-Oxoglutarate + CO2 (R00268, EC 1.1.1.42). Catalysed by isocitrate dehydrogenase: SLA_0331.
(S)-Malate <=> Fumarate. (S)-Malate <=> Fumarate + H2O (R01082, EC 4.2.1.2). Catalysed by fumarate hydratase, class I: SLA_4899; fumarate hydratase, class II: SLA_4895.
alpha-D-Glucose 6-phosphate <=> beta-D-Glucose 6-phosphate (R02739, EC 5.3.1.9). Catalysed by glucose-6-phosphate isomerase: SLA_1463.
beta-D-Glucose 6-phosphate <=> D-Glucono-1,5-lactone 6-phosphate. beta-D-Glucose 6-phosphate + NADP+ <=> D-Glucono-1,5-lactone 6-phosphate + NADPH + H+ (R02736, EC 1.1.1.363, 1.1.1.49). Catalysed by glucose-6-phosphate 1-dehydrogenase: SLA_1458.
D-Glucono-1,5-lactone 6-phosphate <=> 6-Phospho-D-gluconate. D-Glucono-1,5-lactone 6-phosphate + H2O <=> 6-Phospho-D-gluconate (R02035, EC 3.1.1.31). Catalysed by 6-phosphogluconolactonase: SLA_1460.
6-Phospho-D-gluconate <=> D-Ribulose 5-phosphate. 6-Phospho-D-gluconate + NADP+ <=> D-Ribulose 5-phosphate + CO2 + NADPH + H+ (R01528, EC 1.1.1.44). Catalysed by 6-phosphogluconate dehydrogenase: SLA_3684.
6-Phospho-D-gluconate <=> D-Ribulose 5-phosphate. 6-Phospho-D-gluconate + NAD+ <=> D-Ribulose 5-phosphate + CO2 + NADH + H+ (R10221, EC 1.1.1.343). Catalysed by 6-phosphogluconate dehydrogenase: SLA_3684.
beta-D-Glucose 6-phosphate <=> D-Glucono-1,5-lactone 6-phosphate. beta-D-Glucose 6-phosphate + NAD+ <=> D-Glucono-1,5-lactone 6-phosphate + NADH + H+ (R10907, EC 1.1.1.363). Catalysed by glucose-6-phosphate 1-dehydrogenase: SLA_1458.
alpha-D-Glucose 6-phosphate <=> beta-D-Fructose 6-phosphate (R02740, EC 5.3.1.9). Catalysed by glucose-6-phosphate isomerase: SLA_1463.
alpha-D-Glucose 6-phosphate <=> D-Fructose 6-phosphate (R13199, EC 5.3.1.9). Catalysed by glucose-6-phosphate isomerase: SLA_1463.
D-Glucose 6-phosphate <=> D-Glucose. ATP + D-Glucose <=> ADP + D-Glucose 6-phosphate (R00299, EC 2.7.1.2). Catalysed by glucokinase: SLA_0574, SLA_1720, SLA_4113, SLA_6201.
D-Glucono-1,5-lactone <=> D-Gluconic acid. D-Glucono-1,5-lactone + H2O <=> D-Gluconic acid (R01519, EC 3.1.1.17). Catalysed by gluconolactonase: SLA_5810.
D-Gluconic acid <=> 6-Phospho-D-gluconate. ATP + D-Gluconic acid <=> ADP + 6-Phospho-D-gluconate (R01737, EC 2.7.1.12). Catalysed by gluconokinase: SLA_1223.
D-Glucose 6-phosphate <=> D-Fructose 6-phosphate (R00771, EC 5.3.1.9). Catalysed by glucose-6-phosphate isomerase: SLA_1463.
D-Glucose 6-phosphate <=> 1D-myo-Inositol 3-phosphate (R07324, EC 5.5.1.4). Catalysed by myo-inositol-1-phosphate synthase: SLA_3705.
1D-myo-Inositol 3-phosphate <=> myo-Inositol. 1D-myo-Inositol 3-phosphate + H2O <=> myo-Inositol + Orthophosphate (R01187, EC 3.1.3.25). Catalysed by myo-inositol-1(or 4)-monophosphatase: SLA_5728, SLA_6495.
myo-Inositol <=> 2,4,6/3,5-Pentahydroxycyclohexanone. myo-Inositol + NAD+ <=> 2,4,6/3,5-Pentahydroxycyclohexanone + NADH + H+ (R01183, EC 1.1.1.18). Catalysed by myo-inositol 2-dehydrogenase / D-chiro-inositol 1-dehydrogenase: SLA_6197.
Starch <=> D-Glucose 1-phosphate. Starch + Orthophosphate <=> Amylose + D-Glucose 1-phosphate (R02111, EC 2.4.1.1). Catalysed by glycogen phosphorylase: SLA_5337; 4-alpha-glucanotransferase: SLA_2331.
Starch <=> Maltose + Dextrin. Starch <=> Dextrin + Maltose (R02112, EC 3.2.1.1). Catalysed by alpha-amylase: SLA_1809; maltose alpha-D-glucosyltransferase / alpha-amylase: SLA_5333.
Maltodextrin <=> Maltose. Maltodextrin + H2O <=> Maltose (R11262, EC 3.2.1.1). Catalysed by alpha-amylase: SLA_1809; maltose alpha-D-glucosyltransferase / alpha-amylase: SLA_5333.
O-Succinyl-L-homoserine <=> Succinate + L-Cystathionine. O-Succinyl-L-homoserine + L-Cysteine <=> L-Cystathionine + Succinate (R03260, EC 2.5.1.48). Catalysed by cystathionine gamma-synthase: SLA_4805.
Succinate <=> Succinyl-CoA. ATP + Succinate + CoA <=> ADP + Orthophosphate + Succinyl-CoA (R00405, EC 6.2.1.5). Catalysed by succinyl-CoA synthetase alpha subunit: SLA_4671; succinyl-CoA synthetase beta subunit: SLA_4670.
Succinate <=> Fumarate. Quinone + Succinate <=> Hydroquinone + Fumarate (R02164, EC 1.3.5.1). Catalysed by succinate dehydrogenase flavoprotein subunit: SLA_4717, SLA_6633; succinate dehydrogenase iron-sulfur subunit: SLA_4716, SLA_6634; succinate dehydrogenase cytochrome b subunit: SLA_6632; succinate dehydrogenase membrane anchor subunit: SLA_4718.
L-Threonine <=> Glycine. L-Threonine <=> Glycine + Acetaldehyde (R00751, EC 4.1.2.48). Catalysed by threonine aldolase: SLA_0584.
L-Threonine <=> 2-Oxobutanoate. L-Threonine <=> 2-Oxobutanoate + Ammonia (R00996, EC 4.3.1.19). Catalysed by threonine dehydratase: SLA_4809.
gamma-Carotene <=> Chlorobactene. gamma-Carotene + 2 Acceptor <=> Chlorobactene + 2 Reduced acceptor (R07541, EC 1.3.99.39). Catalysed by carotenoid phi-ring synthase / carotenoid chi-ring synthase: SLA_5754.
Penicillin <=> 6-Aminopenicillanate. Penicillin + H2O <=> Carboxylate + 6-Aminopenicillanate (R02170, EC 3.5.1.11). Catalysed by penicillin G amidase: SLA_1412, SLA_2981.
Penicillin <=> Penicilloic acid. Penicillin + H2O <=> Penicilloic acid (R06363, EC 3.5.2.6). Catalysed by beta-lactamase class A: SLA_6761, SLA_7501.
Fe-coproporphyrin III <=> Coproporphyrin III. Fe-coproporphyrin III + 2 H+ <=> Coproporphyrin III + Fe2+ (R11329, EC 4.99.1.9). Catalysed by protoporphyrin/coproporphyrin ferrochelatase: SLA_5727.
Aminofructose 6-phosphate <=> Iminoerythrose 4-phosphate. Aminofructose 6-phosphate + D-Ribose 5-phosphate <=> Iminoerythrose 4-phosphate + Sedoheptulose 7-phosphate (R06590, EC 2.2.1.1). Catalysed by transketolase: SLA_1456, SLA_6889.
AMP <=> ADP. ATP + AMP <=> 2 ADP (R00127, EC 2.7.4.3). Catalysed by adenylate kinase: SLA_2061, SLA_4579.
IMP <=> 1-(5'-Phosphoribosyl)-5-formamido-4-imidazolecarboxamide. IMP + H2O <=> 1-(5'-Phosphoribosyl)-5-formamido-4-imidazolecarboxamide (R01127, EC 3.5.4.10). Catalysed by phosphoribosylaminoimidazolecarboxamide formyltransferase / IMP cyclohydrolase: SLA_4676.
IMP <=> Xanthosine 5'-phosphate. IMP + NAD+ + H2O <=> Xanthosine 5'-phosphate + NADH + H+ (R01130, EC 1.1.1.205). Catalysed by IMP dehydrogenase: SLA_4638, SLA_4639.
Xanthosine 5'-phosphate <=> Xanthine. Xanthosine 5'-phosphate + Diphosphate <=> Xanthine + 5-Phospho-alpha-D-ribose 1-diphosphate (R02142, EC 2.4.2.8). Catalysed by hypoxanthine phosphoribosyltransferase: SLA_3328.
Xanthosine 5'-phosphate <=> Xanthosine. Xanthosine 5'-phosphate + H2O <=> Xanthosine + Orthophosphate (R02719, EC 3.1.3.5). Catalysed by 5'-nucleotidase: SLA_4004; 5'-nucleotidase: SLA_2577.
Xanthosine <=> Xanthine. Xanthosine + Orthophosphate <=> Xanthine + alpha-D-Ribose 1-phosphate (R02297, EC 2.4.2.1). Catalysed by purine-nucleoside phosphorylase: SLA_4776.
L-Asparagine <=> L-Aspartate. L-Asparagine + H2O <=> L-Aspartate + Ammonia (R00485, EC 3.5.1.1). Catalysed by L-asparaginase: SLA_0143, SLA_1544.
Sulfate <=> Adenylyl sulfate. ATP + Sulfate <=> Diphosphate + Adenylyl sulfate (R00529, EC 2.7.7.4). Catalysed by sulfate adenylyltransferase subunit 1: SLA_6010, SLA_6909; sulfate adenylyltransferase subunit 2: SLA_0239, SLA_6011, SLA_6908.
L-Asparagine <=> L-Aspartate. ATP + L-Aspartate + L-Glutamine + H2O <=> AMP + Diphosphate + L-Asparagine + L-Glutamate (R00578, EC 6.3.5.4). Catalysed by asparagine synthase (glutamine-hydrolysing): SLA_1260, SLA_3164, SLA_3875, SLA_4204, SLA_6929.
Ethanol <=> Acetaldehyde. Ethanol + NAD+ <=> Acetaldehyde + NADH + H+ (R00754, EC 1.1.1.1). Catalysed by S-(hydroxymethyl)glutathione dehydrogenase / alcohol dehydrogenase: SLA_1247, SLA_1907.
5-Phosphoribosylamine <=> 5-Phospho-alpha-D-ribose 1-diphosphate. 5-Phosphoribosylamine + Diphosphate + L-Glutamate <=> L-Glutamine + 5-Phospho-alpha-D-ribose 1-diphosphate + H2O (R01072, EC 2.4.2.14). Catalysed by amidophosphoribosyltransferase: SLA_3924.
L-Leucine <=> 4-Methyl-2-oxopentanoate. L-Leucine + 2-Oxoglutarate <=> 4-Methyl-2-oxopentanoate + L-Glutamate (R01090, EC 2.6.1.42). Catalysed by branched-chain amino acid aminotransferase: SLA_1045, SLA_5418.
Butanoyl-CoA <=> Crotonoyl-CoA. Butanoyl-CoA + NAD+ <=> Crotonoyl-CoA + NADH + H+ (R01171, EC 1.3.1.44). Catalysed by enoyl-[acyl-carrier protein] reductase / trans-2-enoyl-CoA reductase (NAD+): SLA_7515.
Butanoyl-CoA <=> Crotonoyl-CoA. Butanoyl-CoA + FAD <=> FADH2 + Crotonoyl-CoA (R01175, EC 1.3.8.7). Catalysed by acyl-CoA dehydrogenase: SLA_1231.
alpha-D-Glucose <=> beta-D-Glucose (R01602, EC 5.1.3.3). Catalysed by aldose 1-epimerase: SLA_3479.
beta-D-Glucose <=> beta-D-Glucose 6-phosphate. ATP + beta-D-Glucose <=> ADP + beta-D-Glucose 6-phosphate (R01600, EC 2.7.1.2). Catalysed by glucokinase: SLA_0574, SLA_1720, SLA_4113, SLA_6201.
beta-D-Glucose <=> beta-D-Glucose 6-phosphate. Polyphosphate + beta-D-Glucose <=> Polyphosphate + beta-D-Glucose 6-phosphate (R02187, EC 2.7.1.63). Catalysed by polyphosphate glucokinase: SLA_4909.
Apo-[acyl-carrier protein] <=> Acyl-carrier protein. CoA + Apo-[acyl-carrier protein] <=> Adenosine 3',5'-bisphosphate + Acyl-carrier protein (R01625, EC 2.7.8.7). Catalysed by holo-[acyl-carrier protein] synthase: SLA_4166, SLA_4599.
alpha-D-Glucose <=> alpha-D-Glucose 6-phosphate. ATP + alpha-D-Glucose <=> ADP + alpha-D-Glucose 6-phosphate (R01786, EC 2.7.1.2). Catalysed by glucokinase: SLA_0574, SLA_1720, SLA_4113, SLA_6201.
(S)-3-Hydroxybutanoyl-CoA <=> Acetoacetyl-CoA. (S)-3-Hydroxybutanoyl-CoA + NAD+ <=> Acetoacetyl-CoA + NADH + H+ (R01975, EC 1.1.1.35). Catalysed by 3-hydroxyacyl-CoA dehydrogenase / enoyl-CoA hydratase / 3-hydroxybutyryl-CoA epimerase: SLA_6363.
alpha-D-Glucose <=> alpha-D-Glucose 6-phosphate. Polyphosphate + alpha-D-Glucose <=> Polyphosphate + alpha-D-Glucose 6-phosphate (R02189, EC 2.7.1.63). Catalysed by polyphosphate glucokinase: SLA_4909.
N-Acetylornithine <=> N-Acetyl-L-glutamate 5-semialdehyde. N-Acetylornithine + 2-Oxoglutarate <=> N-Acetyl-L-glutamate 5-semialdehyde + L-Glutamate (R02283, EC 2.6.1.11). Catalysed by acetylornithine/N-succinyldiaminopimelate aminotransferase: SLA_1087.
Prunasin <=> Mandelonitrile. Prunasin + H2O <=> Mandelonitrile + D-Glucose (R02558, EC 3.2.1.21). Catalysed by beta-glucosidase: SLA_0782, SLA_2028; beta-glucosidase: SLA_0113.
(R,R)-Butane-2,3-diol <=> (R)-Acetoin. (R,R)-Butane-2,3-diol + NAD+ <=> (R)-Acetoin + NADH + H+ (R02946, EC 1.1.1.4). Catalysed by (R,R)-butanediol dehydrogenase / meso-butanediol dehydrogenase / diacetyl reductase: SLA_0209.
Prunasin <=> Amygdalin. Prunasin + D-Glucose <=> Amygdalin + H2O (R02985, EC 3.2.1.21). Catalysed by beta-glucosidase: SLA_0782, SLA_2028; beta-glucosidase: SLA_0113.
(S)-3-Hydroxybutanoyl-CoA <=> Crotonoyl-CoA. (S)-3-Hydroxybutanoyl-CoA <=> Crotonoyl-CoA + H2O (R03026, EC 4.2.1.17). Catalysed by enoyl-CoA hydratase: SLA_5349; 3-hydroxyacyl-CoA dehydrogenase / enoyl-CoA hydratase / 3-hydroxybutyryl-CoA epimerase: SLA_6363.
(S)-2-Methylbutanoyl-CoA <=> 2-Methylbut-2-enoyl-CoA. (S)-2-Methylbutanoyl-CoA + Acceptor <=> 2-Methylbut-2-enoyl-CoA + Reduced acceptor (R03172, EC 1.3.8.5, 1.3.8.7). Catalysed by acyl-CoA dehydrogenase: SLA_1231; short-chain 2-methylacyl-CoA dehydrogenase: SLA_2529.
Links (S)-2-Methylbutanoyl-CoA and CoA. (S)-2-Methylbutanoyl-CoA + Enzyme N6-(dihydrolipoyl)lysine <=> CoA + [Dihydrolipoyllysine-residue (2-methylpropanoyl)transferase] S-(2-methylbutanoyl)dihydrolipoyllysine (R03174, EC 2.3.1.168). Catalysed by 2-oxoisovalerate dehydrogenase E2 component (dihydrolipoyl transacylase): SLA_3035, SLA_3610, SLA_3627.
5-Phosphoribosylamine <=> 5'-Phosphoribosylglycinamide. ATP + 5-Phosphoribosylamine + Glycine <=> ADP + Orthophosphate + 5'-Phosphoribosylglycinamide (R04144, EC 6.3.4.13). Catalysed by phosphoribosylamine---glycine ligase: SLA_3912.
5'-Phosphoribosylglycinamide <=> 5'-Phosphoribosyl-N-formylglycinamide. 10-Formyltetrahydrofolate + 5'-Phosphoribosylglycinamide <=> Tetrahydrofolate + 5'-Phosphoribosyl-N-formylglycinamide (R04325, EC 2.1.2.2). Catalysed by phosphoribosylglycinamide formyltransferase 1: SLA_4675.
5'-Phosphoribosyl-N-formylglycinamide <=> 2-(Formamido)-N1-(5'-phosphoribosyl)acetamidine. ATP + 5'-Phosphoribosyl-N-formylglycinamide + L-Glutamine + H2O <=> ADP + Orthophosphate + 2-(Formamido)-N1-(5'-phosphoribosyl)acetamidine + L-Glutamate (R04463, EC 6.3.5.3). Catalysed by phosphoribosylformylglycinamidine synthase subunit PurS: SLA_3919; phosphoribosylformylglycinamidine synthase subunit PurQ / glutaminase: SLA_3920; phosphoribosylformylglycinamidine synthase subunit PurL: SLA_3921.
2-(Formamido)-N1-(5'-phosphoribosyl)acetamidine <=> Aminoimidazole ribotide. ATP + 2-(Formamido)-N1-(5'-phosphoribosyl)acetamidine <=> ADP + Orthophosphate + Aminoimidazole ribotide (R04208, EC 6.3.3.1). Catalysed by phosphoribosylformylglycinamidine cyclo-ligase: SLA_3925.
Aminoimidazole ribotide <=> 5-Carboxyamino-1-(5-phospho-D-ribosyl)imidazole. ATP + Aminoimidazole ribotide + HCO3- <=> ADP + Orthophosphate + 5-Carboxyamino-1-(5-phospho-D-ribosyl)imidazole (R07404, EC 6.3.4.18). Catalysed by 5-(carboxyamino)imidazole ribonucleotide synthase: SLA_2783.
5-Carboxyamino-1-(5-phospho-D-ribosyl)imidazole <=> 1-(5-Phospho-D-ribosyl)-5-amino-4-imidazolecarboxylate (R07405, EC 5.4.99.18). Catalysed by 5-(carboxyamino)imidazole ribonucleotide mutase: SLA_2782.
1-(5-Phospho-D-ribosyl)-5-amino-4-imidazolecarboxylate <=> 1-(5'-Phosphoribosyl)-5-amino-4-(N-succinocarboxamide)-imidazole. ATP + 1-(5-Phospho-D-ribosyl)-5-amino-4-imidazolecarboxylate + L-Aspartate <=> ADP + Orthophosphate + 1-(5'-Phosphoribosyl)-5-amino-4-(N-succinocarboxamide)-imidazole (R04591, EC 6.3.2.6). Catalysed by phosphoribosylaminoimidazole-succinocarboxamide synthase: SLA_3915.
1-(5'-Phosphoribosyl)-5-amino-4-(N-succinocarboxamide)-imidazole <=> 1-(5'-Phosphoribosyl)-5-amino-4-imidazolecarboxamide. 1-(5'-Phosphoribosyl)-5-amino-4-(N-succinocarboxamide)-imidazole <=> Fumarate + 1-(5'-Phosphoribosyl)-5-amino-4-imidazolecarboxamide (R04559, EC 4.3.2.2). Catalysed by adenylosuccinate lyase: SLA_0757.
1-(5'-Phosphoribosyl)-5-amino-4-imidazolecarboxamide <=> 1-(5'-Phosphoribosyl)-5-formamido-4-imidazolecarboxamide. 10-Formyltetrahydrofolate + 1-(5'-Phosphoribosyl)-5-amino-4-imidazolecarboxamide <=> Tetrahydrofolate + 1-(5'-Phosphoribosyl)-5-formamido-4-imidazolecarboxamide (R04560, EC 2.1.2.3). Catalysed by phosphoribosylaminoimidazolecarboxamide formyltransferase / IMP cyclohydrolase: SLA_4676.
(2S,3S)-3-Hydroxy-2-methylbutanoyl-CoA <=> 2-Methylacetoacetyl-CoA. (2S,3S)-3-Hydroxy-2-methylbutanoyl-CoA + NAD+ <=> 2-Methylacetoacetyl-CoA + NADH + H+ (R04203, EC 1.1.1.35). Catalysed by 3-hydroxyacyl-CoA dehydrogenase / enoyl-CoA hydratase / 3-hydroxybutyryl-CoA epimerase: SLA_6363.
(2S,3S)-3-Hydroxy-2-methylbutanoyl-CoA <=> 2-Methylbut-2-enoyl-CoA. (2S,3S)-3-Hydroxy-2-methylbutanoyl-CoA <=> 2-Methylbut-2-enoyl-CoA + H2O (R04204, EC 4.2.1.17). Catalysed by enoyl-CoA hydratase: SLA_5349; 3-hydroxyacyl-CoA dehydrogenase / enoyl-CoA hydratase / 3-hydroxybutyryl-CoA epimerase: SLA_6363.
2-Octaprenyl-6-methoxy-1,4-benzoquinone <=> 2-Octaprenyl-3-methyl-6-methoxy-1,4-benzoquinone. 2-Octaprenyl-6-methoxy-1,4-benzoquinone + S-Adenosyl-L-methionine <=> 2-Octaprenyl-3-methyl-6-methoxy-1,4-benzoquinone + S-Adenosyl-L-homocysteine (R04990). Catalysed by demethylmenaquinone methyltransferase / 2-methoxy-6-polyprenyl-1,4-benzoquinol methylase: SLA_4370.
3,5-Dihydroxy-phenylglycine <=> 3,5-Dihydroxyphenylglyoxylate. 3,5-Dihydroxy-phenylglycine + 2-Oxoglutarate <=> 3,5-Dihydroxyphenylglyoxylate + L-Glutamate (R06634, EC 2.6.1.103). Catalysed by (S)-3,5-dihydroxyphenylglycine transaminase: SLA_6886.
Diplopterol <=> Squalene. Squalene + H2O <=> Diplopterol (R07323, EC 4.2.1.129). Catalysed by squalene-hopene/tetraprenyl-beta-curcumene cyclase: SLA_6410.
Butanoyl-CoA <=> Crotonoyl-CoA. Butanoyl-CoA + NADP+ <=> Crotonoyl-CoA + NADPH + H+ (R09738, EC 1.3.1.86). Catalysed by crotonyl-CoA reductase: SLA_6261, SLA_7255.
meso-2,3-Butanediol <=> (S)-Acetoin. meso-2,3-Butanediol + NAD+ <=> (S)-Acetoin + NADH + H+ (R10504, EC 1.1.1.-). Catalysed by (R,R)-butanediol dehydrogenase / meso-butanediol dehydrogenase / diacetyl reductase: SLA_0209.
OA-6129 C <=> Deacetylepithienamycin F. OA-6129 C + H2O <=> Deacetylepithienamycin F + Pantothenate (R10752, EC 3.5.1.-). Catalysed by putative pantetheine hydrolase: SLA_0668.
Very-long-chain acyl-CoA <=> Very-long-chain alpha-carboxyacyl-CoA. ATP + Very-long-chain acyl-CoA + HCO3- <=> ADP + Orthophosphate + Very-long-chain alpha-carboxyacyl-CoA (R13256, EC 6.4.1.-). Catalysed by acetyl-CoA/propionyl-CoA/long-chain acyl-CoA carboxylase, biotin carboxylase, biotin carboxyl carrier protein: SLA_4782; propionyl-CoA/long-chain acyl-CoA carboxylase carboxyl transferase subunit: SLA_4787; acyl-CoA carboxylase epsilon subunit: SLA_4786.
Bilirubin <=> Biliverdin. Bilirubin + Oxidised coenzyme F420-(gamma-Glu)n <=> Biliverdin + Reduced coenzyme F420-(gamma-Glu)n (R12481, EC 1.3.98.-). Catalysed by F420H(2)-dependent biliverdin reductase: SLA_3495.
Links Very-long-chain acyl-[acyl-carrier protein] and Very-long-chain trans-2-enoyl-[acyl-carrier protein]. Very-long-chain acyl-[acyl-carrier protein] + NAD+ <=> Very-long-chain trans-2-enoyl-[acyl-carrier protein] + NADH + H+ (R13265, EC 1.3.1.118). Catalysed by meromycolic acid enoyl-[acyl-carrier protein] reductase: SLA_1364.
UDP-glucose <=> D-Glucose 1-phosphate. UTP + D-Glucose 1-phosphate <=> Diphosphate + UDP-glucose (R00289, EC 2.7.7.9). Catalysed by UTP--glucose-1-phosphate uridylyltransferase: SLA_2275, SLA_2979.
D-Fructose <=> D-Fructose 6-phosphate. ATP + D-Fructose <=> ADP + D-Fructose 6-phosphate (R00760, EC 2.7.1.4). Catalysed by fructokinase: SLA_1474.
Sucrose <=> D-Fructose. Sucrose + H2O <=> D-Fructose + D-Glucose (R00801, EC 3.2.1.20). Catalysed by alpha-glucosidase: SLA_0894, SLA_1811.
UDP-glucose <=> alpha,alpha'-Trehalose 6-phosphate. UDP-glucose + alpha-D-Glucose 6-phosphate <=> UDP + alpha,alpha'-Trehalose 6-phosphate (R02737, EC 2.4.1.15). Catalysed by trehalose 6-phosphate synthase: SLA_4119.
alpha,alpha'-Trehalose 6-phosphate <=> alpha,alpha-Trehalose. alpha,alpha'-Trehalose 6-phosphate + H2O <=> alpha,alpha-Trehalose + Orthophosphate (R02778, EC 3.1.3.12). Catalysed by trehalose 6-phosphate phosphatase: SLA_4117.
(S)-3-Methyl-2-oxopentanoic acid + Enzyme N6-(lipoyl)lysine <=> [Dihydrolipoyllysine-residue (2-methylpropanoyl)transferase] S-(2-methylbutanoyl)dihydrolipoyllysine + CO2 (R04225, EC 1.2.4.4). Catalysed by 2-oxoisovalerate dehydrogenase E1 component subunit alpha: SLA_3612, SLA_3629; 2-oxoisovalerate dehydrogenase E1 component subunit beta: SLA_3611, SLA_3628.
Prephytoene diphosphate <=> all-trans-Phytoene + Diphosphate (R07270, EC 2.5.1.32). Catalysed by 15-cis-phytoene synthase: SLA_5756, SLA_6406.
Enzyme N6-(dihydrolipoyl)lysine + NAD+ <=> Enzyme N6-(lipoyl)lysine + NADH + H+ (R07618, EC 1.8.1.4). Catalysed by dihydrolipoyl dehydrogenase: SLA_1771, SLA_3757.
Long-chain acyl-[acyl-carrier protein] + NAD+ <=> Long-chain trans-2-enoyl-[acyl-carrier protein] + NADH + H+ (R13261, EC 1.3.1.118). Catalysed by meromycolic acid enoyl-[acyl-carrier protein] reductase: SLA_1364.

[Other genes on the map]
SLA_2097: pyruvate, phosphate dikinase [K01006; EC 2.7.9.1]
SLA_3043: aspartate/glutamate/uridylate kinase [K05828; EC 2.7.2.17, 2.7.2.19]
SLA_3044: N-acetyl-gamma-glutamyl-phosphate reductase 1 [K05829; EC 1.2.1.103, 1.2.1.106]

[Modules complete in this genome]
Valine/isoleucine biosynthesis, pyruvate => valine / 2-oxobutanoate => isoleucine (M00019)
C10-C20 isoprenoid biosynthesis, bacteria (M00364)
C10-C20 isoprenoid biosynthesis, archaea (M00365)
Histidine biosynthesis, PRPP => histidine (M00026)
Threonine biosynthesis, aspartate => homoserine => threonine (M00018)
C5 isoprenoid biosynthesis, non-mevalonate pathway (M00096)
Lycopene biosynthesis, geranylgeranyl-PP => lycopene (M00097)
Leucine biosynthesis, 2-oxoisovalerate => 2-oxoisocaproate (M00432)
Siroheme biosynthesis, glutamyl-tRNA => siroheme (M00846)
dTDP-L-Rha biosynthesis, Glc-1P => dTDP-L-Rha (M00793)
Ornithine-ammonia cycle (M00978)

[Related pathways]
Glycolysis / Gluconeogenesis; Citrate cycle (TCA cycle); Pentose phosphate pathway; Ascorbate and aldarate metabolism; Ubiquinone and other terpenoid-quinone biosynthesis; Arginine biosynthesis; Purine metabolism; Alanine, aspartate and glutamate metabolism; Tetracycline biosynthesis; Glycine, serine and threonine metabolism; Monobactam biosynthesis; Cysteine and methionine metabolism; Valine, leucine and isoleucine degradation; Valine, leucine and isoleucine biosynthesis; Lysine biosynthesis; Penicillin and cephalosporin biosynthesis; Carbapenem biosynthesis; Prodigiosin biosynthesis; Histidine metabolism; Tryptophan metabolism; Phenylalanine, tyrosine and tryptophan biosynthesis; Novobiocin biosynthesis; Phenazine biosynthesis; Cyanoamino acid metabolism; Starch and sucrose metabolism; Streptomycin biosynthesis; Polyketide sugar unit biosynthesis; Acarbose and validamycin biosynthesis; Glycerophospholipid metabolism; alpha-Linolenic acid metabolism; Glyoxylate and dicarboxylate metabolism; Butanoate metabolism; Riboflavin metabolism; Pantothenate and CoA biosynthesis; Porphyrin metabolism; Terpenoid backbone biosynthesis; Carotenoid biosynthesis; Sesquiterpenoid and triterpenoid biosynthesis; Biosynthesis of various antibiotics; Biosynthesis of various plant secondary metabolites; Biosynthesis of vancomycin group antibiotics; Biosynthesis of type II polyketide backbone; Biosynthesis of enediyne antibiotics
